One subsystem of KBase model GCF_000014025.1, a genome-scale metabolic model of Aliarcobacter butzleri RM4018: 4 reactions and 3 genes.
The model file names no subsystems; reactions are grouped by the subsystem or pathway that their identifiers have in BiGG, VMH, KEGG or MetaCyc, so a group may be only a fragment of its pathway.

1. (R)-S-Lactoylglutathione hydrolase, EC 3.1.2.6
   H2O + (R)-S-Lactoylglutathione => GSH + H+ + D-Lactate  (cytosol)
   Genes: ABU_RS06485

2. acetyl-CoA:glyoxylate C-acetyltransferase (thioester-hydrolysing, carboxymethyl-forming), EC 2.3.3.9, 4.1.3.2
   H2O + Acetyl-CoA + Glyoxalate => CoA + H+ + L-Malate  (cytosol)

3. (S)-Malate:(acceptor) oxidoreductase, EC 1.1.5.4
   FAD + H+ + L-Malate <=> Oxaloacetate + FADH2  (cytosol)
   Genes: ABU_RS02590

4. (S)-Malate:NADP+ oxidoreductase(oxaloacetate-decarboxylating), EC 1.1.1.40
   NADP + L-Malate => NADPH + CO2 + Pyruvate  (cytosol)
   Genes: ABU_RS05390

Subsystem: Pyruvate metabolism